Cardiolipin Biosynthesis CL(10:0/a-13:0/a-17:0/i-19:0) (SMP0601267)

Organism: Rattus norvegicus
Category: Metabolite Pathway / Metabolic
Propagated by homology from SMP0179406

Summary:
Cardiolipin (CL) is an important component of the inner mitochondrial membrane where it constitutes about 20% of the total lipid composition. It is essential for the optimal function of numerous enzymes that are involved in mitochondrial energy metabolism (Wikipedia). Cardiolipin biosynthesis occurs mainly in the mitochondria, but there also exists an alternative synthesis route for CDP-diacylglycerol that takes place in the endoplasmic reticulum. This second route may supplement this pathway. All membrane-localized enzymes are coloured dark green in the image. First, dihydroxyacetone phosphate (or glycerone phosphate) from glycolysis is used by the cytosolic enzyme glycerol-3-phosphate dehydrogenase [NAD(+)] to synthesize sn-glycerol 3-phosphate. Second, the mitochondrial outer membrane enzyme glycerol-3-phosphate acyltransferase esterifies an acyl-group to the sn-1 position of sn-glycerol 3-phosphate to form 1-acyl-sn-glycerol 3-phosphate (lysophosphatidic acid or LPA). Third, the enzyme 1-acyl-sn-glycerol-3-phosphate acyltransferase converts LPA into phosphatidic acid (PA or 1,2-diacyl-sn-glycerol 3-phosphate) by esterifying an acyl-group to the sn-2 position of the glycerol backbone. PA is then transferred to the inner mitochondrial membrane to continue cardiolipin synthesis. Fourth, magnesium-dependent phosphatidate cytidylyltransferase catalyzes the conversion of PA into CDP-diacylglycerol. Fifth, CDP-diacylglycerol--glycerol-3-phosphate 3-phosphatidyltransferase synthesizes phosphatidylglycerophosphate (PGP). Sixth, phosphatidylglycerophosphatase and protein-tyrosine phosphatase dephosphorylates PGP to form phosphatidylglycerol (PG). Last, cardiolipin synthase catalyzes the synthesis of cardiolipin by transferring a phosphatidyl group from a second CDP-diacylglycerol to PG. It requires a divalent metal cation cofactor.

References:
PMID 15057822, PMID 22673903, PMID 15489334, PMID 15632090